Generated by homology with MetaCyc database (JunGeng/Microbiota-D3): Entner-Doudoroff pathway I
Organism: an organism or community that the file does not name
7 reactions and 8 genes.

1. 2,3-bisphosphoglycerate-dependent phosphoglycerate mutase, EC 5.4.2.11
   2-phospho-D-glycerate ⇌ 3-phospho-D-glycerate  (system)
   Genes: WP_016264477.1 or WP_056948569.1

2. phosphoglycerate kinase;3-phosphoglycerate kinase, EC 2.7.2.3
   ATP + 3-phospho-D-glycerate ⇌ ADP + 3-phospho-D-glyceroyl-phosphate  (system)
   Genes: WP_011374314.1

3. glyceraldehyde-3-phosphate dehydrogenase;NAD-dependent glyceraldehyde-3-phosphate dehydrogenase;NAD+-dependent glyceraldehyde-3-phosphate dehydrogenase;glyceraldehyde 3-phosphate dehydrogenase, EC 1.2.1.12
   D-glyceraldehyde 3-phosphate + NAD+ + phosphate ⇌ 3-phospho-D-glyceroyl-phosphate + NADH + H+  (system)
   Genes: WP_011374313.1

4. glucose-6-phosphate dehydrogenase;glucose-6-phosphate 1-dehydrogenase;NADP+-dependent glucose-6-phosphate dehydrogenase, EC 1.1.1.49
   D-glucose-6-phosphate + NADP+ → 6-phospho D-glucono-1,5-lactone + NADPH + H+  (system)
   Genes: WP_061827234.1

5. 6-phosphogluconolactonase, EC 3.1.1.31
   6-phospho D-glucono-1,5-lactone + H2O → D-gluconate 6-phosphate + H+  (system)
   Genes: WP_076632205.1

6. enolase;phosphoglycerate enolase;phosphopyruvate hydratase, EC 4.2.1.11
   2-phospho-D-glycerate ⇌ phosphoenolpyruvate + H2O  (system)
   Genes: WP_011374316.1

7. pyruvate kinase, EC 2.7.1.40
   ADP + phosphoenolpyruvate + H+ → ATP + pyruvate  (system)
   Genes: WP_011374734.1

Genes: WP_016264477.1, WP_056948569.1, WP_061827234.1, WP_011374313.1, WP_076632205.1, WP_011374316.1, WP_011374314.1, WP_011374734.1